One subsystem of AGORA2 Salmonella enterica subsp enterica serovar Heidelberg str CFSAN00325, a genome-scale metabolic model of Salmonella enterica subsp enterica serovar Heidelberg str CFSAN00325, version 2.01: 23 reactions and 17 genes.

1. Carbamoyl-Phosphate Synthase (Glutamine-Hydrolysing), EC 6.3.5.5
   2 ATP + L-glutamine + H2O + Bicarbonate => 2 ADP + Carbamoyl phosphate + L-glutamate + 2 H+ + phosphate  (cytosol)
   Genes: 1182167.3.2844_1.peg or 1182167.3.2845_4.peg

2. aspartate carbamoyltransferase, EC 2.1.3.2
   L-aspartate + Carbamoyl phosphate => N-Carbamoyl-L-aspartate + H+ + phosphate  (cytosol)
   Genes: 1182167.3.3416_5.peg

3. Dihydroorotase, EC 3.5.2.3
   (S)-dihydroorotate + H2O <=> N-Carbamoyl-L-aspartate + H+  (cytosol)
   Genes: 1182167.3.464_6.peg

4. CTP Synthase (Glutamine), EC 6.3.4.2
   ATP + L-glutamine + H2O + UTP => ADP + CTP + L-glutamate + 2 H+ + phosphate  (cytosol)
   Genes: 1182167.3.108_19.peg

5. dihydoorotic acid dehydrogenase (quinone8), EC 1.3.5.2
   (S)-dihydroorotate + Ubiquinone-8 => Orotate + Ubiquinol-8  (cytosol)
   Genes: 1182167.3.3076_12.peg

6. Orotidine-5-phosphate pyrophosphate phosphoribosyltransferase, EC 2.4.2.10
   Orotate + 5-Phospho-alpha-D-ribose 1-diphosphate => Orotidine 5-phosphate + Diphosphate  (cytosol)
   Genes: 1182167.3.672_13.peg

7. Orotidine-5-Phosphate Decarboxylase, EC 4.1.1.23
   H+ + Orotidine 5-phosphate => CO2 + UMP  (cytosol)
   Genes: 1182167.3.818_14.peg

8. dihydroorotic acid (menaquinone-8), EC 1.3.5.2
   (S)-dihydroorotate + Menaquinone 8 => Menaquinol 8 + Orotate  (cytosol)
   Genes: 1182167.3.3076_12.peg

9. Uridine Kinase (ATP:Uridine), EC 2.7.1.213, 2.7.1.48
   ATP + Uridine => ADP + H+ + UMP  (cytosol)
   Genes: CFSAN00325_RS30650

10. cytidine kinase (dCTP:Cytidine), EC 2.7.1.48
   Cytidine + dCTP => CMP + dCDP + H+  (cytosol)
   Genes: CFSAN00325_RS30650

11. cytidine kinase (dUTP:Cytidine), EC 2.7.1.48
   Cytidine + dUTP => CMP + dUDP + H+  (cytosol)
   Genes: CFSAN00325_RS30650

12. cytidine kinase (dATP:Cytidine), EC 2.7.1.48
   Cytidine + dATP => CMP + dADP + H+  (cytosol)
   Genes: CFSAN00325_RS30650

13. cytidine kinase (dGTP:Cytidine), EC 2.7.1.48
   Cytidine + dGTP => CMP + dGDP + H+  (cytosol)
   Genes: CFSAN00325_RS30650

14. cytidine kinase (dTTP:Cytidine), EC 2.7.1.48
   Cytidine + dTTP => CMP + dTDP + H+  (cytosol)
   Genes: CFSAN00325_RS30650

15. uridine kinase (GTP:Uridine), EC 2.7.1.48
   GTP + Uridine => GDP + H+ + UMP  (cytosol)
   Genes: CFSAN00325_RS30650

16. uridine kinase (ITP:Uridine), EC 2.7.1.48
   ITP(3-) + Uridine => H+ + IDP(3-) + UMP  (cytosol)
   Genes: CFSAN00325_RS30650

17. uridine kinase (UTP:Uridine), EC 2.7.1.48
   Uridine + UTP => H+ + UDP + UMP  (cytosol)
   Genes: CFSAN00325_RS30650

18. uridine kinase (dCTP:Uridine), EC 2.7.1.48
   dCTP + Uridine => dCDP + H+ + UMP  (cytosol)
   Genes: CFSAN00325_RS30650

19. uridine kinase (dUTP:Uridine), EC 2.7.1.48
   dUTP + Uridine => dUDP + H+ + UMP  (cytosol)
   Genes: CFSAN00325_RS30650

20. uridine kinase (dATP:Uridine), EC 2.7.1.48
   dATP + Uridine => dADP + H+ + UMP  (cytosol)
   Genes: CFSAN00325_RS30650

21. uridine kinase (dGTP:Uridine), EC 2.7.1.48
   dGTP + Uridine => dGDP + H+ + UMP  (cytosol)
   Genes: CFSAN00325_RS30650

22. uridine kinase (dTTP:Uridine), EC 2.7.1.48
   dTTP + Uridine => dTDP + H+ + UMP  (cytosol)
   Genes: CFSAN00325_RS30650

23. yUMP synthetase, EC 4.2.1.70
   alpha-D-Ribose 5-phosphate + uracil <=> H2O + Pseudouridine 5-phosphate  (cytosol)
   Genes: (CFSAN00325_RS29545 and CFSAN00325_RS32945) or (CFSAN00325_RS37230 and CFSAN00325_RS30160 and CFSAN00325_RS27940 and CFSAN00325_RS26235 and CFSAN00325_RS39865 and CFSAN00325_RS25980)

Genes: 1182167.3.3416_5.peg, 1182167.3.2844_1.peg, 1182167.3.2845_4.peg, 1182167.3.108_19.peg, 1182167.3.3076_12.peg, 1182167.3.464_6.peg, 1182167.3.818_14.peg, 1182167.3.672_13.peg, CFSAN00325_RS30650, CFSAN00325_RS29545, CFSAN00325_RS32945, CFSAN00325_RS37230, CFSAN00325_RS30160, CFSAN00325_RS27940, CFSAN00325_RS26235, CFSAN00325_RS39865, CFSAN00325_RS25980

Subsystem: Pyrimidine synthesis